One subsystem of ModelinRefCondition_mgdg181_c (bgoli/cbmpy-dev), a genome-scale metabolic model of an organism or community that the file does not name: 3 reactions.
The model file names no subsystems; reactions are grouped by the subsystem or pathway that their identifiers have in BiGG, VMH, KEGG or MetaCyc, so a group may be only a fragment of its pathway.

1. beta-ketoacyl-ACP synthase, EC 2.3.1.-, 2.3.1.179, 2.3.1.180
   H+ + Malonyl-[acyl-carrier protein] + Acetyl-ACP => CO2 + Acetoacetyl-ACP + acyl carrier protein  (cytosol)

2. Malonyl-CoA-ACP transacylase, EC 2.3.1.-, 2.3.1.0, 2.3.1.39
   acyl carrier protein + Malonyl-CoA <=> Malonyl-[acyl-carrier protein] + Coenzyme A  (cytosol)

3. beta-ketoacyl-ACP synthase (2), EC 2.3.1.180
   H+ + Malonyl-[acyl-carrier protein] + Acetyl-CoA => CO2 + Acetoacetyl-ACP + Coenzyme A  (cytosol)

Subsystem: Membrane Lipid Metabolism